Glycine, serine and threonine metabolism - Psychrobacter sp. PRwf-1
KEGG pathway prw00260
Organism: Psychrobacter sp. PRwf-1 (Prokaryotes > Bacteria > other Gammaproteobacteria > Psychrobacter)
Genes are placed on KEGG's reference pathway by orthology. The organism may not use every step.
Class: Metabolism > Amino acid metabolism

Threonine biosynthesis, aspartate => homoserine => threonine (module M00018, complete in this genome)
(1) L-Aspartate => 4-Phospho-L-aspartate. ATP + L-Aspartate <=> ADP + 4-Phospho-L-aspartate (R00480, EC 2.7.2.4). Catalysed by aspartate kinase: PsycPRwf_1612.
(2) 4-Phospho-L-aspartate => L-Aspartate 4-semialdehyde. L-Aspartate 4-semialdehyde + Orthophosphate + NADP+ <=> 4-Phospho-L-aspartate + NADPH + H+ (R02291, EC 1.2.1.11). Catalysed by aspartate-semialdehyde dehydrogenase: PsycPRwf_1791.
(3) L-Aspartate 4-semialdehyde <=> L-Homoserine. L-Homoserine + NAD+ <=> L-Aspartate 4-semialdehyde + NADH + H+ (R01773, EC 1.1.1.3). Catalysed by homoserine dehydrogenase: PsycPRwf_2010. Alternatively: L-Homoserine + NADP+ <=> L-Aspartate 4-semialdehyde + NADPH + H+ (R01775, EC 1.1.1.3). Catalysed by homoserine dehydrogenase: PsycPRwf_2010.
(4) L-Homoserine => O-Phospho-L-homoserine. ATP + L-Homoserine <=> ADP + O-Phospho-L-homoserine (R01771, EC 2.7.1.39). Catalysed by homoserine kinase type II: PsycPRwf_2288.
(5) O-Phospho-L-homoserine => L-Threonine. O-Phospho-L-homoserine + H2O <=> L-Threonine + Orthophosphate (R01466, EC 4.2.3.1). Catalysed by threonine synthase: PsycPRwf_2379.

Serine biosynthesis, glycerate-3P => serine (module M00020, complete in this genome)
(1) 3-Phospho-D-glycerate <=> 3-Phosphonooxypyruvate. 3-Phospho-D-glycerate + NAD+ <=> 3-Phosphonooxypyruvate + NADH + H+ (R01513, EC 1.1.1.95). Catalysed by D-3-phosphoglycerate dehydrogenase / 2-oxoglutarate reductase: PsycPRwf_0569.
(2) 3-Phosphonooxypyruvate <=> O-Phospho-L-serine. O-Phospho-L-serine + 2-Oxoglutarate <=> 3-Phosphonooxypyruvate + L-Glutamate (R04173, EC 2.6.1.52). Catalysed by phosphoserine aminotransferase: PsycPRwf_1413.
(3) O-Phospho-L-serine => L-Serine. O-Phospho-L-serine + H2O <=> L-Serine + Orthophosphate (R00582, EC 3.1.3.3). Catalysed by phosphoserine phosphatase: PsycPRwf_2184.

Glycine cleavage system (module M00621, complete in this genome)
(1) Glycine + Lipoylprotein <=> [Protein]-S8-aminomethyldihydrolipoyllysine + CO2 (R03425, EC 1.4.4.2). Catalysed by glycine cleavage system P protein (glycine dehydrogenase): PsycPRwf_1725.
(2) [Protein]-S8-aminomethyldihydrolipoyllysine + Tetrahydrofolate <=> Dihydrolipoylprotein + 5,10-Methylenetetrahydrofolate + Ammonia (R04125, EC 2.1.2.10). Catalysed by glycine cleavage system T protein (aminomethyltransferase): PsycPRwf_1722.
(3) Dihydrolipoylprotein => Lipoylprotein. Dihydrolipoylprotein + NAD+ <=> Lipoylprotein + NADH + H+ (R03815, EC 1.8.1.4). Catalysed by dihydrolipoyl dehydrogenase: PsycPRwf_0268, PsycPRwf_1769.
(4) From the substrate of step 2: Glycine + Tetrahydrofolate => Ammonia + 5,10-Methylenetetrahydrofolate. Glycine + Tetrahydrofolate + NAD+ <=> 5,10-Methylenetetrahydrofolate + Ammonia + CO2 + NADH + H+ (R01221, EC 1.4.1.27). Catalysed by glycine cleavage system P protein (glycine dehydrogenase): PsycPRwf_1725; dihydrolipoyl dehydrogenase: PsycPRwf_0268, PsycPRwf_1769; glycine cleavage system T protein (aminomethyltransferase): PsycPRwf_1722; glycine cleavage system H protein: PsycPRwf_1723.

Further reactions
* Glycine <=> L-Serine. 5,10-Methylenetetrahydrofolate + Glycine + H2O <=> Tetrahydrofolate + L-Serine (R00945, EC 2.1.2.1). Catalysed by glycine hydroxymethyltransferase: PsycPRwf_2083.
* L-Serine => Pyruvate. L-Serine <=> Pyruvate + Ammonia (R00220, EC 4.3.1.17, 4.3.1.19). Catalysed by L-serine dehydratase: PsycPRwf_1149; threonine dehydratase: PsycPRwf_0778.
* Betaine aldehyde => Betaine. Betaine aldehyde + NAD+ + H2O <=> Betaine + NADH + 2 H+ (R02565, EC 1.2.1.8). Catalysed by betaine-aldehyde dehydrogenase: PsycPRwf_0742.
* Betaine aldehyde => Betaine. Betaine aldehyde + NADP+ + H2O <=> Betaine + NADPH + 2 H+ (R02566, EC 1.2.1.8). Catalysed by betaine-aldehyde dehydrogenase: PsycPRwf_0742.
* L-Threonine <=> Glycine. L-Threonine <=> Glycine + Acetaldehyde (R00751, EC 4.1.2.48). Catalysed by threonine aldolase: PsycPRwf_0904.
* Aminoacetone => Methylglyoxal. Aminoacetone + H2O + Oxygen <=> Methylglyoxal + Ammonia + Hydrogen peroxide (R02529, EC 1.4.3.4). Catalysed by monoamine oxidase: PsycPRwf_2357.
* Glycine <=> L-Allothreonine. L-Allothreonine <=> Glycine + Acetaldehyde (R06171, EC 4.1.2.48). Catalysed by threonine aldolase: PsycPRwf_0904.
* L-Threonine => 2-Oxobutanoate. L-Threonine <=> 2-Oxobutanoate + Ammonia (R00996, EC 4.3.1.19). Catalysed by threonine dehydratase: PsycPRwf_0778.
* L-Serine => Phosphatidylserine. CDP-diacylglycerol + L-Serine <=> CMP + Phosphatidylserine (R01800, EC 2.7.8.8). Catalysed by CDP-diacylglycerol---serine O-phosphatidyltransferase: PsycPRwf_0645.
* L-Serine => L-Tryptophan. L-Serine + Indoleglycerol phosphate <=> L-Tryptophan + D-Glyceraldehyde 3-phosphate + H2O (R02722, EC 4.2.1.20). Catalysed by tryptophan synthase alpha chain: PsycPRwf_0756; tryptophan synthase beta chain: PsycPRwf_0755, PsycPRwf_1460.
* D-Glycerate <=> Hydroxypyruvate. D-Glycerate + NAD+ <=> Hydroxypyruvate + NADH + H+ (R01388, EC 1.1.1.29). Catalysed by glycerate dehydrogenase: PsycPRwf_0110.
* D-Glycerate => 2-Phospho-D-glycerate. D-Glycerate + ATP <=> 2-Phospho-D-glycerate + ADP (R08572, EC 2.7.1.165). Catalysed by glycerate 2-kinase: PsycPRwf_1372.
* 2-Phospho-D-glycerate <=> 3-Phospho-D-glycerate (R01518, EC 5.4.2.12). Catalysed by 2,3-bisphosphoglycerate-independent phosphoglycerate mutase: PsycPRwf_1431.

Modules complete in this genome
* Serine biosynthesis, glycerate-3P => serine (M00020)
* Threonine biosynthesis, aspartate => homoserine => threonine (M00018)
* Glycine cleavage system (M00621)
